Chloroalkane and chloroalkene degradation in Neobacillus jeddahensis
Subsystem of 1461580.3 (emmamglass/ProbioticsAndWomensHealth), a genome-scale metabolic model of Neobacillus jeddahensis. It holds 4 reactions and 12 genes.
The model file names no subsystems; reactions are grouped by the subsystem or pathway that their identifiers have in BiGG, VMH, KEGG or MetaCyc, so a group may be only a fragment of its pathway.
Gene identifiers with a prefix, such as gtm:GT3921_00415, appear to be sequence matches in KEGG and can belong to other species.

1. Chloroacetaldehyde:NAD+ oxidoreductase (rxn03598_c), EC 1.2.1.-, 1.2.1.3
   2-Chloroethanal + H2O + NAD <=> Chloroacetic acid + NADH + 2 H+  (cytosol)
   Genes: gtm:GT3921_00415 or bon:A361_12885

2. Reduced Ferredoxin:Acetylene Oxidoreductase (Atp-Hydrolysing) (rxn06926_c), EC 1.18.6.1
   Ethyne + H2O + ATP + H+ + Reducedferredoxin <=> Ethylene + ADP + Phosphate + Oxidizedferredoxin  (cytosol)
   Genes: metf:CFE53_03355 or tto:Thethe_01854 or cpas:Clopa_3465

3. cis-3-Chloro-2-propene-1-ol:NAD+ oxidoreductase (rxn14089_c), EC 1.1.1.1
   cis-3-Chloro-2-propene-1-ol + NAD <=> NADH + H+ + cis-3-Chloroallyl aldehyde  (cytosol)
   Genes: bson:S101395_05007 or bgy:BGLY_4675 or bmd:BMD_3612 or bacq:DOE78_21720 or rpc:RPC_2974 or chl:Chy400_1803 or bxe:Bxe_B2518

4. rxn06890 (rxn06890_c), EC 1.2.1.3
   cis-3-Chloroallyl aldehyde + H2O => cis-3-Chloroacrylic acid + 3 H+  (cytosol)
   Genes: gtm:GT3921_00415 or bon:A361_12885